Folate Metabolism in Clostridium cochlearium NLAE zl C224
Subsystem of EMBL GEMs Clostridium cochlearium NLAE zl C224, a genome-scale metabolic model of Clostridium cochlearium NLAE zl C224. It holds 7 reactions and 4 genes.
The model file names no subsystems; reactions are grouped by the subsystem or pathway that their identifiers have in BiGG, VMH, KEGG or MetaCyc, so a group may be only a fragment of its pathway.

1. Formimidoyltransferase cyclodeaminase reversible, EC 4.3.1.4
   2 H+ + 5forthf c => 5,10-Methenyltetrahydrofolate + Ammonium  (cytosol)

2. Methenyltetrahydrofolate cyclohydrolase, EC 3.5.4.9
   H2O + 5,10-Methenyltetrahydrofolate <=> 10-Formyltetrahydrofolate + H+  (cytosol)
   Genes: WP_089863642.1 or CKV72_RS09550 [WP_089863644_1] or WP_089864997.1

3. Methylenetetrahydrofolate dehydrogenase (NADP), EC 1.5.1.5
   5,10-Methylenetetrahydrofolate + NADP+ <=> 5,10-Methenyltetrahydrofolate + NADPH  (cytosol)
   Genes: WP_089864997.1

4. Glycolaldehyde dehydrogenase, EC 1.2.1.21
   Glycolaldehyde + H2O + NAD+ => Glycolate + 2 H+ + NADH  (cytosol)

5. Formimidoyltransferase cyclodeaminase, EC 4.3.1.4
   L-Glutamate + 5forthf c <=> H+ + 5,6,7,8-Tetrahydrofolate + N-Formimidoyl-L-glutamate  (cytosol)
   Genes: WP_089863640.1

6. Formate-tetrahydrofolate ligase, EC 6.3.4.3
   ATP + Formate + 5,6,7,8-Tetrahydrofolate => 10-Formyltetrahydrofolate + ADP + Phosphate  (cytosol)
   Genes: WP_089863642.1 or WP_089864997.1

7. 5,10-methylenetetrahydrofolate reductase (NADH), EC 1.5.1.20
   H+ + 5,10-Methylenetetrahydrofolate + NADH => 5-Methyltetrahydrofolate + NAD+  (cytosol)

Genes: WP_089863642.1, WP_089864997.1, WP_089863640.1, CKV72_RS09550